One subsystem of L_lactis_NZ9000 (DriesClose/Validation-PaRMMoSaHN), a genome-scale metabolic model of an organism or community that the file does not name: 3 reactions and 2 genes.

1. ATP:nicotinamide-nucleotide adenylyltransferase, EC 2.7.7.18
   ATP + Nicotinamide ribonucleotide <=> PPi + NAD  (cytosol)
   Genes: KDHFCO_07675

2. ATP:nicotinamide-nucleotide adenylyltransferase, EC 2.7.7.18
   ATP + Nicotinate ribonucleotide <=> PPi + Deamido-NAD  (cytosol)
   Genes: KDHFCO_07675

3. deamido-NAD+:ammonia ligase (AMP-forming), EC 6.3.1.5
   ATP + NH3 + Deamido-NAD => PPi + 2 H+ + NAD + AMP  (cytosol)
   Genes: KDHFCO_07655

Genes: KDHFCO_07675, KDHFCO_07655

Subsystem: NAD de novo biosynthesis IV (anaerobic)